Lysine biosynthesis in Selenomonas artemidis (metagenomic species pangenome msp_0603c)
Subsystem of Gut microbiome atlas model msp_0603c, a genome-scale metabolic model of Selenomonas artemidis (metagenomic species pangenome msp_0603c). It holds 11 reactions.
The model file names no subsystems; reactions are grouped by the subsystem or pathway that their identifiers have in BiGG, VMH, KEGG or MetaCyc, so a group may be only a fragment of its pathway.

1. N6-Acetyl-LL-2,6-diaminoheptanedioate amidohydrolase (rxn01972), EC 3.5.1.47
   H2O + N-acetyl-LL-2,6-diaminopimelate → Acetate + LL-2,6-Diaminopimelate  (cytosol)

2. LL-2,6-Diaminoheptanedioate 2-epimerase (rxn01974), EC 5.1.1.7
   LL-2,6-Diaminopimelate ⇌ meso-2,6-Diaminopimelate  (cytosol)

3. meso-2,6-Diaminoheptanedioate carboxy-lyase (rxn00313), EC 4.1.1.20
   H+ + meso-2,6-Diaminopimelate → CO2 + L-Lysine  (cytosol)

4. meso-2,6-diaminoheptanedioate:NADP+ oxidoreductase (deaminating) (rxn01991), EC 1.4.1.16
   H2O + NADP + meso-2,6-Diaminopimelate ⇌ NADPH + NH3 + H+ + L-2-Amino-6-oxopimelate  (cytosol)

5. UDP-N-acetylmuramoyl-L-alanyl-D-glutamate:meso-2,6- (rxn02011), EC 6.3.2.13
   ATP + meso-2,6-Diaminopimelate + UDP-N-acetylmuramoyl-L-alanyl-D-glutamate → ADP + Phosphate + H+ + UDP-N-acetylmuramoyl-L-alanyl-D-gamma-glutamyl-meso-2-6-diaminopimelate  (cytosol)

6. UDP-N-acetylmuramoyl-L-alanyl-D-glutamyl-meso-2,6- (rxn03164), EC 6.3.2.10, 6.3.2.15
   ATP + Ala-Ala + UDP-N-acetylmuramoyl-L-alanyl-D-gamma-glutamyl-meso-2-6-diaminopimelate → ADP + Phosphate + H+ + UDP-N-acetylmuramoyl-L-alanyl-D-glutamyl-6-carboxy-L-lysyl-D-alanyl- D-alanine  (cytosol)

7. 2,3,4,5-Tetrahydrodipicolinate:NAD+ oxidoreductase (rxn02928), EC 1.3.1.26
   NAD + tetrahydrodipicolinate ⇌ NADH + H+ + Dihydrodipicolinate  (cytosol)

8. 2,3,4,5-Tetrahydrodipicolinate:NADP+ oxidoreductase (rxn02929), EC 1.3.1.26
   NADP + tetrahydrodipicolinate ⇌ NADPH + H+ + Dihydrodipicolinate  (cytosol)

9. Acetyl-CoA:L-2,3,4,5-tetrahydrodipicolinate N2-acetyltransferase (rxn03030), EC 2.3.1.89
   H2O + Acetyl-CoA + tetrahydrodipicolinate ⇌ CoA + L-2-Acetamido-6-oxopimelate  (cytosol)

10. Acetyl-L,L-diaminopimelate aminotransferase (rxn03086), EC 2.6.1.-
   2-Oxoglutarate + N-acetyl-LL-2,6-diaminopimelate ⇌ L-Glutamate + L-2-Acetamido-6-oxopimelate  (cytosol)

11. N-Succinyl-L-2,6-diaminoheptanedioate:2-ocoglytarate (rxn03087), EC 2.6.1.17
   2-Oxoglutarate + N-Succinyl-L-2,6-diaminopimelate ⇌ L-Glutamate + N-Succinyl-L-2-amino-6-oxopimelate  (cytosol)